Glycolysis / Gluconeogenesis in an organism or community that the file does not name
Subsystem of biomass-fuc101 (y1zh2/the-GEM-of-Kosakonia), a genome-scale metabolic model of an organism or community that the file does not name. It holds 9 reactions.
The model file names no subsystems; reactions are grouped by the subsystem or pathway that their identifiers have in BiGG, VMH, KEGG or MetaCyc, so a group may be only a fragment of its pathway.

1. Enolase, EC 4.2.1.11
   Metabolite id: 2pg_cMetabolite name: D-Glycerate 2-phosphateMetabolite formula: C3H4O7P ⇌ Metabolite id: pep_cMetabolite name: PhosphoenolpyruvateMetabolite formula: C3H2O6P  (cytosol)

2. Phosphoglycerate mutase, EC 5.4.2.1, 5.4.2.11, 5.4.2.12
   Metabolite id: 2pg_cMetabolite name: D-Glycerate 2-phosphateMetabolite formula: C3H4O7P ⇌ Metabolite id: 3pg_cMetabolite name: 3-Phospho-D-glycerateMetabolite formula: C3H4O7P  (cytosol)

3. Phosphoglycerate kinase, EC 2.7.2.3
   Metabolite id: 3pg_cMetabolite name: 3-Phospho-D-glycerateMetabolite formula: C3H4O7P + Metabolite id: atp_cMetabolite name: ATP C10H12N5O13P3Metabolite formula: C10H12N5O13P3 ⇌ Metabolite id: 13dpg_cMetabolite name: 3-Phospho-D-glyceroyl phosphateMetabolite formula: C3H4O10P2 + Metabolite id: adp_cMetabolite name: ADP C10H12N5O10P2Metabolite formula: C10H12N5O10P2  (cytosol)

4. Triose-phosphate isomerase, EC 5.3.1.1
   Metabolite id: dhap_cMetabolite name: Dihydroxyacetone phosphateMetabolite formula: C3H5O6P ⇌ Metabolite id: g3p_cMetabolite name: Glyceraldehyde 3-phosphateMetabolite formula: C3H5O6P  (cytosol)

5. Glyceraldehyde-3-phosphate dehydrogenase, EC 1.2.1.12, 1.2.1.59
   Metabolite id: g3p_cMetabolite name: Glyceraldehyde 3-phosphateMetabolite formula: C3H5O6P + Metabolite id: nad_cMetabolite name: Nicotinamide adenine dinucleotideMetabolite formula: C21H26N7O14P2 → Metabolite id: 13dpg_cMetabolite name: 3-Phospho-D-glyceroyl phosphateMetabolite formula: C3H4O10P2 + Metabolite id: nadh_cMetabolite name: Nicotinamide adenine dinucleotide - reducedMetabolite formula: C21H27N7O14P2  (cytosol)

6. Fructose 6-phosphate aldolase, EC 4.1.2
   Metabolite id: f6p_cMetabolite name: D-Fructose 6-phosphateMetabolite formula: C6H11O9P ⇌ Metabolite id: dha_cMetabolite name: DihydroxyacetoneMetabolite formula: C3H6O3 + Metabolite id: g3p_cMetabolite name: Glyceraldehyde 3-phosphateMetabolite formula: C3H5O6P  (cytosol)

7. Pyruvate dehydrogenase, EC 1.2.1, 1.2.1.51, 1.2.4.1
   Metabolite id: coa_cMetabolite name: Coenzyme AMetabolite formula: C21H32N7O16P3S + Metabolite id: nad_cMetabolite name: Nicotinamide adenine dinucleotideMetabolite formula: C21H26N7O14P2 + Metabolite id: pyr_cMetabolite name: PyruvateMetabolite formula: C3H3O3 → Metabolite id: accoa_cMetabolite name: Acetyl-CoAMetabolite formula: C23H34N7O17P3S + Metabolite id: co2_cMetabolite name: CO2 CO2Metabolite formula: CO2 + Metabolite id: nadh_cMetabolite name: Nicotinamide adenine dinucleotide - reducedMetabolite formula: C21H27N7O14P2  (cytosol)

8. Hexokinase (D-glucose:ATP), EC 2.7.1.1, 2.7.1.2
   Metabolite id: atp_cMetabolite name: ATP C10H12N5O13P3Metabolite formula: C10H12N5O13P3 + Metabolite id: glc__D_cMetabolite name: D-GlucoseMetabolite formula: C6H12O6 → Metabolite id: adp_cMetabolite name: ADP C10H12N5O10P2Metabolite formula: C10H12N5O10P2 + Metabolite id: g6p_cMetabolite name: D-Glucose 6-phosphateMetabolite formula: C6H11O9P  (cytosol)

9. Glucose-6-phosphate isomerase, EC 5.3.1.9
   Metabolite id: g6p_cMetabolite name: D-Glucose 6-phosphateMetabolite formula: C6H11O9P → Metabolite id: f6p_cMetabolite name: D-Fructose 6-phosphateMetabolite formula: C6H11O9P  (cytosol)